sinapate ester biosynthesis in an organism or community that the file does not name
Subsystem of Generated from BioCyc Pathway/Genome Database (bernardnguyen/RetSynth), a genome-scale metabolic model of an organism or community that the file does not name. It holds 11 reactions and 7 genes.

- (S)-malate + 1-O-sinapoyl-beta-D-glucose -> sinapoyl-(S)-malate + alpha-D-glucopyranose in the CCO-CYTOSOL. 2.3.1.92-RXN-MAL/1-O-SINAPOYL-BETA-D-GLUCOSE//SINAPOYL-S-MALATE/ALPHA-GLUCOSE.65., encoded by (AT2G22990) or ().
- (S)-malate + 1-O-sinapoyl-beta-D-glucose -> sinapoyl-(S)-malate + beta-D-glucopyranose in the CCO-CYTOSOL. 2.3.1.92-RXN-MAL/1-O-SINAPOYL-BETA-D-GLUCOSE//SINAPOYL-S-MALATE/GLC.55., encoded by (AT2G22990) or ().
- (S)-malate + 1-O-sinapoyl-beta-D-glucose -> sinapoyl-(S)-malate + D-glucopyranose in the CCO-CYTOSOL. 2.3.1.92-RXN, encoded by (AT2G22990) or ().
- UDP-alpha-D-glucose + sinapate -> 1-O-sinapoyl-beta-D-glucose + UDP in the CCO-CYTOSOL. UDPglucose:sinapate D-glucosyltransferase (EC 2.4.1.120), encoded by (AT3G21560) or () or (G-5925) or ().
- 1-O-sinapoyl-beta-D-glucose + choline -> O-sinapoylcholine + alpha-D-glucopyranose in the CCO-CYTOSOL. 2.3.1.91-RXN-1-O-SINAPOYL-BETA-D-GLUCOSE/CHOLINE//O-SINAPOYLCHOLINE/ALPHA-GLUCOSE.69., encoded by () or (G-5961) or (AT5G09640) or ().
- H2O + O-sinapoylcholine -> H+ + choline + sinapate in the CCO-CYTOSOL. Sinapoylcholine sinapohydrolase (EC 3.1.1.49), no gene assigned.
- 1-O-sinapoyl-beta-D-glucose + choline -> O-sinapoylcholine + beta-D-glucopyranose in the CCO-CYTOSOL. 2.3.1.91-RXN-1-O-SINAPOYL-BETA-D-GLUCOSE/CHOLINE//O-SINAPOYLCHOLINE/GLC.59., encoded by () or (G-5961) or (AT5G09640) or ().
- 1-O-sinapoyl-beta-D-glucose + choline -> O-sinapoylcholine + D-glucopyranose in the CCO-CYTOSOL. 2.3.1.91-RXN, encoded by () or (G-5961) or (AT5G09640) or ().
- 2 1-O-sinapoyl-beta-D-glucose -> 1,2-di-O-sinapoyl-beta-D-glucose + alpha-D-glucopyranose in the CCO-CYTOSOL. 2.3.1.103-RXN-1-O-SINAPOYL-BETA-D-GLUCOSE//12-BIS-O-SINAPOYL-BETA-D-GLUCOSIDE/ALPHA-GLUCOSE.78., encoded by (AT2G22980) or (AT2G23010) or ().
- 2 1-O-sinapoyl-beta-D-glucose -> 1,2-di-O-sinapoyl-beta-D-glucose + beta-D-glucopyranose in the CCO-CYTOSOL. 2.3.1.103-RXN-1-O-SINAPOYL-BETA-D-GLUCOSE//12-BIS-O-SINAPOYL-BETA-D-GLUCOSIDE/GLC.68., encoded by (AT2G22980) or (AT2G23010) or ().
- 2 1-O-sinapoyl-beta-D-glucose -> 1,2-di-O-sinapoyl-beta-D-glucose + D-glucopyranose in the CCO-CYTOSOL. 2.3.1.103-RXN, encoded by (AT2G22980) or (AT2G23010) or ().